NT5038 (franciscozorrilla/melanie_screen_GEMs): Glycerophospholipid metabolism
Organism: an organism or community that the file does not name
97 reactions and 8 genes.
The model file names no subsystems; reactions are grouped by the subsystem or pathway that their identifiers have in BiGG, VMH, KEGG or MetaCyc, so a group may be only a fragment of its pathway.

reaction | equation | compartment | EC | gene rule | PMID
2-acyl-glycerophospho-ethanolamine acyltransferase (n-C16:0) | 2-Acyl-sn-glycero-3-phosphoethanolamine (n-C16:0) + ATP + Hexadecanoate (n-C16:0) -> AMP + Phosphatidylethanolamine (dihexadecanoyl, n-C16:0) + Diphosphate | cytosol | 2.3.1.40 | - | -
2-acyl-glycerophospho-ethanolamine acyltransferase (n-C18:0) | 2-Acyl-sn-glycero-3-phosphoethanolamine (n-C18:0) + ATP + Octadecanoate (n-C18:0) -> AMP + Phosphatidylethanolamine (dioctadecanoyl, n-C18:0) + Diphosphate | cytosol | 2.3.1.40 | - | -
2-acyl-glycerophospho-glycerol acyltransferase (n-C16:0) | 2-Acyl-sn-glycero-3-phosphoglycerol (n-C16:0) + ATP + Hexadecanoate (n-C16:0) -> AMP + Phosphatidylglycerol (dihexadecanoyl, n-C16:0) + Diphosphate | cytosol | - | - | -
2-acyl-glycerophospho-glycerol acyltransferase (n-C18:0) | 2-Acyl-sn-glycero-3-phosphoglycerol (n-C18:0) + ATP + Octadecanoate (n-C18:0) -> AMP + Phosphatidylglycerol (dioctadecanoyl, n-C18:0) + Diphosphate | cytosol | - | - | -
Acyl-(acyl carrier protein):phosphate acyltransferase (C12:0) | Dodecanoyl-ACP (n-C12:0ACP) + H+ + Phosphate -> Acyl carrier protein + Dodecanoly-phosphate (n-C12:0) | cytosol | - | NZ_LR793266_1_20 | -
Acyl-phosphate:glycerol-3-phosphate acyltransferase (C12:0) | Dodecanoly-phosphate (n-C12:0) + Glycerol 3-phosphate -> 1-dodecanoyl-sn-glycerol 3-phosphate + H+ + Phosphate | cytosol | - | NZ_LR793266_1_496 | -
1-tetradecanoyl-sn-glycerol 3-phosphate O-acyltransferase (n-C12:0) | 1-dodecanoyl-sn-glycerol 3-phosphate + Dodecanoyl-ACP (n-C12:0ACP) -> Acyl carrier protein + 1,2-didodecanoyl-sn-glycerol 3-phosphate | cytosol | 2.3.1.51 | - | -
CDP-diacylglycerol synthetase (n-C12:0) | CTP + H+ + 1,2-didodecanoyl-sn-glycerol 3-phosphate -> CDP-1,2-didodecanoylglycerol + Diphosphate | cytosol | 2.7.7.41 | NZ_LR793266_1_1092 | -
Phosphatidylglycerol synthase (n-C12:0) | CDP-1,2-didodecanoylglycerol + Glycerol 3-phosphate -> CMP + H+ + Phosphatidylglycerophosphate (didodecanoyl, n-C12:0) | cytosol | 2.7.8.5 | NZ_LR793266_1_1922 | -
Phosphatidylglycerol phosphate phosphatase (n-C14:0) | H2O + Phosphatidylglycerophosphate (didodecanoyl, n-C12:0) -> Phosphatidylglycerol (didodecanoyl, n-C12:0) + Phosphate | cytosol | 3.1.3.27 | - | -
Acyl-(acyl carrier protein):phosphate acyltransferase (C14:0) | H+ + Myristoyl-ACP (n-C14:0ACP) + Phosphate -> Acyl carrier protein + Tetradecanoyl-phosphate (n-C14:0) | cytosol | - | NZ_LR793266_1_20 | -
Acyl-phosphate:glycerol-3-phosphate acyltransferase (C14:0) | Glycerol 3-phosphate + Tetradecanoyl-phosphate (n-C14:0) -> 1-tetradecanoyl-sn-glycerol 3-phosphate + H+ + Phosphate | cytosol | - | NZ_LR793266_1_496 | -
1-tetradecanoyl-sn-glycerol 3-phosphate O-acyltransferase (n-C14:0) | 1-tetradecanoyl-sn-glycerol 3-phosphate + Myristoyl-ACP (n-C14:0ACP) -> Acyl carrier protein + 1,2-ditetradecanoyl-sn-glycerol 3-phosphate | cytosol | 2.3.1.51 | - | -
CDP-diacylglycerol synthetase (n-C14:0) | CTP + H+ + 1,2-ditetradecanoyl-sn-glycerol 3-phosphate -> CDP-1,2-ditetradecanoylglycerol + Diphosphate | cytosol | 2.7.7.41 | NZ_LR793266_1_1092 | -
Phosphatidylglycerol synthase (n-C14:0) | CDP-1,2-ditetradecanoylglycerol + Glycerol 3-phosphate -> CMP + H+ + Phosphatidylglycerophosphate (ditetradecanoyl, n-C14:0) | cytosol | - | NZ_LR793266_1_1922 | -
Acyl-(acyl carrier protein):phosphate acyltransferase (C14:1) | H+ + Phosphate + Cis-tetradec-7-enoyl-[acyl-carrier protein] (n-C14:1) -> Acyl carrier protein + Tetradecanoyl-phosphate (n-C14:1) | cytosol | - | NZ_LR793266_1_20 | -
Acylphosphatase (C14:1) | H2O + Tetradecanoyl-phosphate (n-C14:1) -> 2 H+ + Phosphate + Tetradecenoate (n-C14:1) | cytosol | - | - | -
Acyl-(acyl carrier protein):phosphate acyltransferase (C16:0) | H+ + Palmitoyl-ACP (n-C16:0ACP) + Phosphate -> Acyl carrier protein + Hexadecanoyl-phosphate (n-C16:0) | cytosol | - | NZ_LR793266_1_20 | -
Acyl-phosphate:glycerol-3-phosphate acyltransferase (C16:0) | Glycerol 3-phosphate + Hexadecanoyl-phosphate (n-C16:0) -> 1-hexadecanoyl-sn-glycerol 3-phosphate + H+ + Phosphate | cytosol | - | NZ_LR793266_1_496 | -
1-hexadecanoyl-sn-glycerol 3-phosphate O-acyltransferase (n-C16:0) | 1-hexadecanoyl-sn-glycerol 3-phosphate + Palmitoyl-ACP (n-C16:0ACP) -> Acyl carrier protein + 1,2-dihexadecanoyl-sn-glycerol 3-phosphate | cytosol | 2.3.1.51 | - | -
CDP-diacylglycerol synthetase (n-C16:0) | CTP + H+ + 1,2-dihexadecanoyl-sn-glycerol 3-phosphate -> CDP-1,2-dihexadecanoylglycerol + Diphosphate | cytosol | 2.7.7.41 | NZ_LR793266_1_1092 | -
Phosphatidylglycerol synthase (n-C16:0) | CDP-1,2-dihexadecanoylglycerol + Glycerol 3-phosphate -> CMP + H+ + Phosphatidylglycerophosphate (dihexadecanoyl, n-C16:0) | cytosol | 2.7.8.5 | NZ_LR793266_1_1922 | -
Acyl-(acyl carrier protein):phosphate acyltransferase (C16:1) | H+ + Cis-hexadec-9-enoyl-[acyl-carrier protein] (n-C16:1) + Phosphate -> Acyl carrier protein + Hexadecanoyl-phosphate (n-C16:1) | cytosol | - | NZ_LR793266_1_20 | -
Acylphosphatase (C16:1) | H2O + Hexadecanoyl-phosphate (n-C16:1) -> 2 H+ + Hexadecenoate (n-C16:1) + Phosphate | cytosol | - | - | -
Acyl-(acyl carrier protein):phosphate acyltransferase (C18:0) | H+ + Octadecanoyl-ACP (n-C18:0ACP) + Phosphate -> Acyl carrier protein + Octadecanoyl-phosphate (n-C18:0) | cytosol | - | NZ_LR793266_1_20 | -
Acyl-phosphate:glycerol-3-phosphate acyltransferase (C18:0) | Glycerol 3-phosphate + Octadecanoyl-phosphate (n-C18:0) -> 1-octadecanoyl-sn-glycerol 3-phosphate + H+ + Phosphate | cytosol | - | NZ_LR793266_1_496 | -
1-octadecanoyl-sn-glycerol 3-phosphate O-acyltransferase (n-C18:0) | 1-octadecanoyl-sn-glycerol 3-phosphate + Octadecanoyl-ACP (n-C18:0ACP) -> Acyl carrier protein + 1,2-dioctadecanoyl-sn-glycerol 3-phosphate | cytosol | 2.3.1.51 | - | -
CDP-diacylglycerol synthetase (n-C18:0) | CTP + H+ + 1,2-dioctadecanoyl-sn-glycerol 3-phosphate -> CDP-1,2-dioctadecanoylglycerol + Diphosphate | cytosol | 2.7.7.41 | NZ_LR793266_1_1092 | -
Phosphatidylglycerol synthase (n-C18:0) | CDP-1,2-dioctadecanoylglycerol + Glycerol 3-phosphate -> CMP + H+ + Phosphatidylglycerophosphate (dioctadecanoyl, n-C18:0) | cytosol | 2.7.8.5 | NZ_LR793266_1_1922 | -
Acyl-(acyl carrier protein):phosphate acyltransferase (C18:1) | H+ + Cis-octadec-11-enoyl-[acyl-carrier protein] (n-C18:1) + Phosphate -> Acyl carrier protein + Octadecanoyl-phosphate (n-C18:1) | cytosol | - | NZ_LR793266_1_20 | -
Acyl-phosphate:glycerol-3-phosphate acyltransferase (C18:1) | Glycerol 3-phosphate + Octadecanoyl-phosphate (n-C18:1) -> 1-octadec-11-enoyl-sn-glycerol 3-phosphate + H+ + Phosphate | cytosol | - | NZ_LR793266_1_496 | -
1-octadec-7-enoyl-sn-glycerol 3-phosphate O-acyltransferase (n-C18:1) | 1-octadec-11-enoyl-sn-glycerol 3-phosphate + Cis-octadec-11-enoyl-[acyl-carrier protein] (n-C18:1) -> Acyl carrier protein + 1,2-dioctadec-11-enoyl-sn-glycerol 3-phosphate | cytosol | 2.3.1.51 | - | -
CDP-diacylglycerol synthetase (n-C18:1) | CTP + H+ + 1,2-dioctadec-11-enoyl-sn-glycerol 3-phosphate -> CDP-1,2-dioctadec-11-enoylglycerol + Diphosphate | cytosol | 2.7.7.41 | NZ_LR793266_1_1092 | -
Phosphatidylglycerol synthase (n-C18:1) | CDP-1,2-dioctadec-11-enoylglycerol + Glycerol 3-phosphate -> CMP + H+ + Phosphatidylglycerophosphate (dioctadec-11-enoyl, n-C18:1) | cytosol | 2.7.8.5 | NZ_LR793266_1_1922 | -
Phosphatidylglycerol phosphate phosphatase (n-C18:1) | H2O + Phosphatidylglycerophosphate (dioctadec-11-enoyl, n-C18:1) -> Phosphatidylglycerol (dioctadec-11-enoyl, n-C18:1) + Phosphate | cytosol | 3.1.3.27 | - | -
Aldose reductase (acetol) | Acetol + H+ + NADH -> (R)-Propane-1,2-diol + NAD+ | cytosol | - | NZ_LR793266_1_1226 | -
Diacylglycerol kinase (n-C12:0) | 1,2-Diacyl-sn-glycerol (didodecanoyl, n-C12:0) + ATP -> ADP + H+ + 1,2-didodecanoyl-sn-glycerol 3-phosphate | cytosol | - | NZ_LR793266_1_1427 or NZ_LR793266_1_525 | -
Diacylglycerol kinase (n-C14:0) | 1,2-Diacyl-sn-glycerol (ditetradecanoyl, n-C14:0) + ATP -> ADP + H+ + 1,2-ditetradecanoyl-sn-glycerol 3-phosphate | cytosol | - | NZ_LR793266_1_1427 or NZ_LR793266_1_525 | -
Diacylglycerol kinase (n-C16:1) | 1,2-Diacyl-sn-glycerol (dihexadec-9-enoyl, n-C16:1) + ATP -> ADP + H+ + 1,2-dihexadec-9-enoyl-sn-glycerol 3-phosphate | cytosol | - | NZ_LR793266_1_1427 or NZ_LR793266_1_525 | -
CDP-diacylglycerol synthetase (n-C16:1) | CTP + H+ + 1,2-dihexadec-9-enoyl-sn-glycerol 3-phosphate -> CDP-1,2-dihexadec-9-enoylglycerol + Diphosphate | cytosol | 2.7.7.41 | NZ_LR793266_1_1092 | -
Phosphatidylglycerol synthase (n-C16:1) | CDP-1,2-dihexadec-9-enoylglycerol + Glycerol 3-phosphate -> CMP + H+ + Phosphatidylglycerophosphate (dihexadec-9-enoyl, n-C16:1) | cytosol | 2.7.8.5 | NZ_LR793266_1_1922 | -
Phosphatidylglycerol phosphate phosphatase (n-C16:1) | H2O + Phosphatidylglycerophosphate (dihexadec-9-enoyl, n-C16:1) -> Phosphatidylglycerol (dihexadec-9-enoyl, n-C16:1) + Phosphate | cytosol | 3.1.3.27 | - | -
Diacylglycerol kinase (n-C18:0) | 1,2-Diacyl-sn-glycerol (dioctadecanoyl, n-C18:0) + ATP -> ADP + H+ + 1,2-dioctadecanoyl-sn-glycerol 3-phosphate | cytosol | - | NZ_LR793266_1_1427 or NZ_LR793266_1_525 | -
Diacylglycerol kinase (n-C18:1) | 1,2-Diacyl-sn-glycerol (dioctadec-11-enoyl, n-C18:1) + ATP -> ADP + H+ + 1,2-dioctadec-11-enoyl-sn-glycerol 3-phosphate | cytosol | - | NZ_LR793266_1_1427 or NZ_LR793266_1_525 | -
Lysophospholipase L2 (2-acylglycerophosphotidate, n-C12:0) | 2-dodecanoyl-sn-glycerol 3-phosphate + H2O -> Dodecanoate (n-C12:0) + Glycerol 3-phosphate + 2 H+ | cytosol | 3.1.1.5 | - | -
2-acyl-glycerophospho-ethanolamine acyltransferase (n-C12:0) | 2-Acyl-sn-glycero-3-phosphoethanolamine (n-C12:0) + ATP + Dodecanoate (n-C12:0) -> AMP + Phosphatidylethanolamine (didodecanoyl, n-C12:0) + Diphosphate | cytosol | - | - | -
Glycerol-3-phosphate acyltransferase (C12:0) | Dodecanoyl-ACP (n-C12:0ACP) + Glycerol 3-phosphate -> 1-dodecanoyl-sn-glycerol 3-phosphate + Acyl carrier protein | cytosol | 2.3.1.15 | NZ_LR793266_1_20 | -
Glycerol-3-phosphate acyltransferase (C14:0) | Glycerol 3-phosphate + Myristoyl-ACP (n-C14:0ACP) -> 1-tetradecanoyl-sn-glycerol 3-phosphate + Acyl carrier protein | cytosol | 2.3.1.15 | NZ_LR793266_1_20 | -
Glycerol-3-phosphate acyltransferase (C16:0) | Glycerol 3-phosphate + Palmitoyl-ACP (n-C16:0ACP) -> 1-hexadecanoyl-sn-glycerol 3-phosphate + Acyl carrier protein | cytosol | 2.3.1.15 | NZ_LR793266_1_20 | -
Glycerol-3-phosphate acyltransferase (C16:1) | Glycerol 3-phosphate + Cis-hexadec-9-enoyl-[acyl-carrier protein] (n-C16:1) -> 1-hexadec-9-enoyl-sn-glycerol 3-phosphate + Acyl carrier protein | cytosol | 2.3.1.15 | NZ_LR793266_1_20 | -
1-hexadec-7-enoyl-sn-glycerol 3-phosphate O-acyltransferase (n-C16:1) | 1-hexadec-9-enoyl-sn-glycerol 3-phosphate + Cis-hexadec-9-enoyl-[acyl-carrier protein] (n-C16:1) -> Acyl carrier protein + 1,2-dihexadec-9-enoyl-sn-glycerol 3-phosphate | cytosol | 2.3.1.51 | - | -
Glycerol-3-phosphate acyltransferase (C18:0) | Glycerol 3-phosphate + Octadecanoyl-ACP (n-C18:0ACP) -> 1-octadecanoyl-sn-glycerol 3-phosphate + Acyl carrier protein | cytosol | 2.3.1.15 | NZ_LR793266_1_20 | -
Glycerol-3-phosphate acyltransferase (C18:1) | Glycerol 3-phosphate + Cis-octadec-11-enoyl-[acyl-carrier protein] (n-C18:1) -> 1-octadec-11-enoyl-sn-glycerol 3-phosphate + Acyl carrier protein | cytosol | 2.3.1.15 | NZ_LR793266_1_20 | -
Glycerol-3-phosphate dehydrogenase (NAD) | Glycerol 3-phosphate + NAD+ <-> Dihydroxyacetone phosphate + H+ + NADH | cytosol | 1.1.1.94 | NZ_LR793266_1_1725 | -
Lysophospholipase L2 (2-acylglycerophosphotidate, n-C16:1) | 2-hexadec-9-enoyl-sn-glycerol 3-phosphate + H2O -> Glycerol 3-phosphate + 2 H+ + Hexadecenoate (n-C16:1) | cytosol | - | - | -
Lysophospholipase L2 (2-acylglycerophosphotidate, n-C18:1) | 2-octadec-11-enoyl-sn-glycerol 3-phosphate + H2O -> Glycerol 3-phosphate + 2 H+ + Octadecenoate (n-C18:1) | cytosol | - | - | -
2-acyl-glycerophospho-ethanolamine acyltransferase (n-C18:1) | 2-Acyl-sn-glycero-3-phosphoethanolamine (n-C18:1) + ATP + Octadecenoate (n-C18:1) -> AMP + Phosphatidylethanolamine (dioctadec-11-enoyl, n-C18:1) + Diphosphate | cytosol | - | - | -
Lysophospholipase L2 (2-acylglycerophosphoglycerol, n-C14:0) | 2-Acyl-sn-glycero-3-phosphoglycerol (n-C14:0) + H2O -> Glycerophosphoglycerol + H+ + Tetradecanoate (n-C14:0) | cytosol | - | - | -
Glycerophosphodiester phosphodiesterase (Glycerophosphoglycerol) | Glycerophosphoglycerol + H2O -> Glycerol + Glycerol 3-phosphate + H+ | cytosol | 3.1.4.46 | - | -
2-acyl-glycerophospho-ethanolamine acyltransferase (n-C14:0) | 2-Acyl-sn-glycero-3-phosphoethanolamine (n-C14:0) + ATP + Tetradecanoate (n-C14:0) -> AMP + Phosphatidylethanolamine (ditetradecanoyl, n-C14:0) + Diphosphate | cytosol | - | - | -
2-acyl-glycerophospho-glycerol acyltransferase (n-C14:0) | 2-Acyl-sn-glycero-3-phosphoglycerol (n-C14:0) + ATP + Tetradecanoate (n-C14:0) -> AMP + Phosphatidylglycerol (ditetradecanoyl, n-C14:0) + Diphosphate | cytosol | - | - | -
Phosphatidate phosphatase (periplasmic, n-C14:0) | H2O + 1,2-ditetradecanoyl-sn-glycerol 3-phosphate -> 1,2-Diacyl-sn-glycerol (ditetradecanoyl, n-C14:0) + Phosphate | periplasm | - | - | -
Phosphatidate phosphatase (periplasmic, n-C18:0) | H2O + 1,2-dioctadecanoyl-sn-glycerol 3-phosphate -> 1,2-Diacyl-sn-glycerol (dioctadecanoyl, n-C18:0) + Phosphate | periplasm | - | - | -
Phosphatidylglycerol phosphate phosphatase (periplasm, n-C14:0) | H2O + Phosphatidylglycerophosphate (didodecanoyl, n-C12:0) -> Phosphatidylglycerol (didodecanoyl, n-C12:0) + Phosphate | periplasm | 3.1.3.27 | - | -
Cardiolipin synthase (periplasmic, n-C12:0) | 2 Phosphatidylglycerol (didodecanoyl, n-C12:0) <-> Cardiolipin (tetradodecanoyl, n-C12:0) + Glycerol | periplasm | - | - | -
Cardiolipin hydrolase (periplasm, n-C12:0) | Cardiolipin (tetradodecanoyl, n-C12:0) + H2O -> H+ + 1,2-didodecanoyl-sn-glycerol 3-phosphate + Phosphatidylglycerol (didodecanoyl, n-C12:0) | periplasm | - | - | -
Phosphatidate phosphatase (periplasmic, n-C12:0) | H2O + 1,2-didodecanoyl-sn-glycerol 3-phosphate -> 1,2-Diacyl-sn-glycerol (didodecanoyl, n-C12:0) + Phosphate | periplasm | - | - | -
Phospholipase A1 (phosphatidate, n-C12:0) (periplasm) | H2O + 1,2-didodecanoyl-sn-glycerol 3-phosphate -> 2-dodecanoyl-sn-glycerol 3-phosphate + Dodecanoate (n-C12:0) | periplasm | 3.1.1.32 | - | -
Cardiolipin synthase (periplasmic, n-C16:1) | 2 Phosphatidylglycerol (dihexadec-9-enoyl, n-C16:1) <-> Cardiolipin (tetrahexadec-9-enoyl, n-C16:1) + Glycerol | periplasm | - | - | -
Cardiolipin hydrolase (periplasm, n-C16:1) | Cardiolipin (tetrahexadec-9-enoyl, n-C16:1) + H2O -> H+ + 1,2-dihexadec-9-enoyl-sn-glycerol 3-phosphate + Phosphatidylglycerol (dihexadec-9-enoyl, n-C16:1) | periplasm | - | - | -
Phosphatidate phosphatase (periplasmic, n-C16:1) | H2O + 1,2-dihexadec-9-enoyl-sn-glycerol 3-phosphate -> 1,2-Diacyl-sn-glycerol (dihexadec-9-enoyl, n-C16:1) + Phosphate | periplasm | - | - | -
Phospholipase A1 (phosphatidate, n-C16:1) (periplasm) | H2O + 1,2-dihexadec-9-enoyl-sn-glycerol 3-phosphate -> 2-hexadec-9-enoyl-sn-glycerol 3-phosphate + Hexadecenoate (n-C16:1) | periplasm | - | - | -
Cardiolipin synthase (periplasmic, n-C18:1) | 2 Phosphatidylglycerol (dioctadec-11-enoyl, n-C18:1) <-> Cardiolipin (tetraoctadec-11-enoyl, n-C18:1) + Glycerol | periplasm | - | - | -
Cardiolipin hydrolase (periplasm, n-C18:1) | Cardiolipin (tetraoctadec-11-enoyl, n-C18:1) + H2O -> H+ + 1,2-dioctadec-11-enoyl-sn-glycerol 3-phosphate + Phosphatidylglycerol (dioctadec-11-enoyl, n-C18:1) | periplasm | - | - | -
Phosphatidate phosphatase (periplasmic, n-C18:1) | H2O + 1,2-dioctadec-11-enoyl-sn-glycerol 3-phosphate -> 1,2-Diacyl-sn-glycerol (dioctadec-11-enoyl, n-C18:1) + Phosphate | periplasm | - | - | -
Phospholipase A1 (phosphatidate, n-C18:1) (periplasm) | H2O + 1,2-dioctadec-11-enoyl-sn-glycerol 3-phosphate -> 2-octadec-11-enoyl-sn-glycerol 3-phosphate + Octadecenoate (n-C18:1) | periplasm | - | - | -
Phosphatidylglycerol phosphate phosphatase (periplasm, n-C14:0) | H2O + Phosphatidylglycerophosphate (ditetradecanoyl, n-C14:0) -> Phosphatidylglycerol (ditetradecanoyl, n-C14:0) + Phosphate | periplasm | - | - | -
Phospholipase A1 (phosphatidylglycerol, n-C14:0) (periplasm) | H2O + Phosphatidylglycerol (ditetradecanoyl, n-C14:0) -> 2-Acyl-sn-glycero-3-phosphoglycerol (n-C14:0) + H+ + Tetradecanoate (n-C14:0) | periplasm | - | - | -
Phospholipase A2 (phosphatidylglycerol, n-C14:0) (periplasm) | H2O + Phosphatidylglycerol (ditetradecanoyl, n-C14:0) -> 1-Acyl-sn-glycero-3-phosphoglycerol (n-C14:0) + H+ + Tetradecanoate (n-C14:0) | periplasm | - | - | -
Lysophospholipase L1 (2-acylglycerophosphoglycerol, n-C14:0) (periplasm) | 1-Acyl-sn-glycero-3-phosphoglycerol (n-C14:0) + H2O -> Glycerophosphoglycerol + H+ + Tetradecanoate (n-C14:0) | periplasm | - | - | -
Phosphatidylglycerol phosphate phosphatase (periplasm, n-C16:0) | H2O + Phosphatidylglycerophosphate (dihexadecanoyl, n-C16:0) -> Phosphatidylglycerol (dihexadecanoyl, n-C16:0) + Phosphate | periplasm | 3.1.3.27 | - | -
Phospholipase A1 (phosphatidylglycerol, n-C16:0) (periplasm) | H2O + Phosphatidylglycerol (dihexadecanoyl, n-C16:0) -> 2-Acyl-sn-glycero-3-phosphoglycerol (n-C16:0) + H+ + Hexadecanoate (n-C16:0) | periplasm | - | - | -
Phospholipase A2 (phosphatidylglycerol, n-C16:0) (periplasm) | H2O + Phosphatidylglycerol (dihexadecanoyl, n-C16:0) -> 1-Acyl-sn-glycero-3-phosphoglycerol (n-C16:0) + H+ + Hexadecanoate (n-C16:0) | periplasm | - | - | -
Lysophospholipase L1 (2-acylglycerophosphoglycerol, n-C16:0) (periplasm) | 1-Acyl-sn-glycero-3-phosphoglycerol (n-C16:0) + H2O -> Glycerophosphoglycerol + H+ + Hexadecanoate (n-C16:0) | periplasm | - | - | -
Phosphatidylglycerol phosphate phosphatase (periplasm, n-C16:1) | H2O + Phosphatidylglycerophosphate (dihexadec-9-enoyl, n-C16:1) -> Phosphatidylglycerol (dihexadec-9-enoyl, n-C16:1) + Phosphate | periplasm | 3.1.3.27 | - | -
Phosphatidylglycerol phosphate phosphatase (periplasm, n-C18:0) | H2O + Phosphatidylglycerophosphate (dioctadecanoyl, n-C18:0) -> Phosphatidylglycerol (dioctadecanoyl, n-C18:0) + Phosphate | periplasm | 3.1.3.27 | - | -
Phospholipase A1 (phosphatidylglycerol, n-C18:0) (periplasm) | H2O + Phosphatidylglycerol (dioctadecanoyl, n-C18:0) -> 2-Acyl-sn-glycero-3-phosphoglycerol (n-C18:0) + H+ + Octadecanoate (n-C18:0) | periplasm | - | - | -
Phospholipase A2 (phosphatidylglycerol, n-C18:0) (periplasm) | H2O + Phosphatidylglycerol (dioctadecanoyl, n-C18:0) -> 1-Acyl-sn-glycero-3-phosphoglycerol (n-C18:0) + H+ + Octadecanoate (n-C18:0) | periplasm | - | - | -
Lysophospholipase L1 (2-acylglycerophosphoglycerol, n-C18:0) (periplasm) | 1-Acyl-sn-glycero-3-phosphoglycerol (n-C18:0) + H2O -> Glycerophosphoglycerol + H+ + Octadecanoate (n-C18:0) | periplasm | - | - | -
Phosphatidylglycerol phosphate phosphatase (periplasm, n-C18:1) | H2O + Phosphatidylglycerophosphate (dioctadec-11-enoyl, n-C18:1) -> Phosphatidylglycerol (dioctadec-11-enoyl, n-C18:1) + Phosphate | periplasm | 3.1.3.27 | - | -
Phospholipase A1 (phosphatidylethanolamine, n-C12:0) (periplasm) | H2O + Phosphatidylethanolamine (didodecanoyl, n-C12:0) -> 2-Acyl-sn-glycero-3-phosphoethanolamine (n-C12:0) + Dodecanoate (n-C12:0) + H+ | periplasm | - | - | -
Phospholipase A1 (phosphatidylethanolamine, n-C14:0) (periplasm) | H2O + Phosphatidylethanolamine (ditetradecanoyl, n-C14:0) -> 2-Acyl-sn-glycero-3-phosphoethanolamine (n-C14:0) + H+ + Tetradecanoate (n-C14:0) | periplasm | - | - | -
Phospholipase A1 (phosphatidylethanolamine, n-C16:0) (periplasm) | H2O + Phosphatidylethanolamine (dihexadecanoyl, n-C16:0) -> 2-Acyl-sn-glycero-3-phosphoethanolamine (n-C16:0) + H+ + Hexadecanoate (n-C16:0) | periplasm | 3.1.1.32 | - | -
Phospholipase A1 (phosphatidylethanolamine, n-C18:0) (periplasm) | H2O + Phosphatidylethanolamine (dioctadecanoyl, n-C18:0) -> 2-Acyl-sn-glycero-3-phosphoethanolamine (n-C18:0) + H+ + Octadecanoate (n-C18:0) | periplasm | 3.1.1.32 | - | -
Phospholipase A1 (phosphatidylethanolamine, n-C18:1) (periplasm) | H2O + Phosphatidylethanolamine (dioctadec-11-enoyl, n-C18:1) -> 2-Acyl-sn-glycero-3-phosphoethanolamine (n-C18:1) + H+ + Octadecenoate (n-C18:1) | periplasm | - | - | -
Phospholipase A2 (phosphatidate, n-C16:0) (periplasm) | H2O + 1,2-dihexadecanoyl-sn-glycerol 3-phosphate -> 1-hexadecanoyl-sn-glycerol 3-phosphate + H+ + Hexadecanoate (n-C16:0) | periplasm | 3.1.1.4 | - | -
Lysophospholipase L1 (2-acylglycerophosphotidate, n-C16:0) (periplasm) | 1-hexadecanoyl-sn-glycerol 3-phosphate + H2O -> Glycerol 3-phosphate + H+ + Hexadecanoate (n-C16:0) | periplasm | 3.1.1.5 | - | -